YL58 (AGStecher/OMM12-Resource): purine deoxyribonucleosides degradation I
Organism: Blautia producta
13 reactions and 2 genes.

- H2O + H+ + Adenosine => NH3 + Inosine in the cytosol. Adenosine aminohydrolase (EC 3.5.4.4), encoded by QQQ93649_1. KEGG R01560; MetaNetX MNXR95432.
- Phosphate + Inosine <=> Ribose 1-phosphate + HYXN in the cytosol. inosine:phosphate alpha-D-ribosyltransferase (EC 2.4.2.1), encoded by QQQ91909_1. KEGG R01863; MetaNetX MNXR103347.
- Phosphate + Deoxyinosine <=> HYXN + deoxyribose-1-phosphate in the cytosol. Deoxyinosine:orthophosphate ribosyltransferase (EC 2.4.2.1), encoded by QQQ91909_1. KEGG R02748; MetaNetX MNXR103348.
- Phosphate + Deoxyguanosine <=> Guanine + deoxyribose-1-phosphate in the cytosol. Deoxyguanosine:orthophosphate ribosyltransferase (EC 2.4.2.1), encoded by QQQ91909_1. KEGG R01969; MetaNetX MNXR103346.
- Phosphate + Guanosine <=> Ribose 1-phosphate + Guanine in the cytosol. guanosine:phosphate alpha-D-ribosyltransferase (EC 2.4.2.1), encoded by QQQ91909_1. KEGG R02147; MetaNetX MNXR103345.
- Phosphate + Adenosine <=> Adenine + Ribose 1-phosphate in the cytosol. Adenosine:phosphate alpha-D-ribosyltransferase (EC 2.4.2.1), encoded by QQQ91909_1. KEGG R01561; MetaNetX MNXR103343.
- Phosphate + Deoxyadenosine <=> Adenine + deoxyribose-1-phosphate in the cytosol. Deoxyadenosine:orthophosphate ribosyltransferase (EC 2.4.2.1), encoded by QQQ91909_1. KEGG R02557; MetaNetX MNXR103344.
- Phosphate + Deoxyuridine <=> Uracil + deoxyribose-1-phosphate in the cytosol. deoxyuridine:orthophosphate 2-deoxy-D-ribosyltransferase (EC 2.4.2.1), encoded by QQQ91909_1. KEGG R02484; MetaNetX MNXR97818.
- Phosphate + Nebularine <=> Ribose 1-phosphate + Purine in the cytosol. purine-nucleoside:phosphate ribosyltransferase (EC 2.4.2.1), encoded by QQQ91909_1. KEGG R08368; MetaNetX MNXR103350.
- Phosphate + N-Ribosylnicotinamide => H+ + Ribose 1-phosphate + Nicotinamide in the cytosol. N-Ribosylnicotinamide:orthophosphate ribosyltransferase (EC 2.4.2.1), encoded by QQQ91909_1. KEGG R02294; MetaNetX MNXR103048.
- Phosphate + Nicotinate D-ribonucleoside => H+ + Ribose 1-phosphate + Niacin in the cytosol. Nicotinate D-ribonucleoside:orthophosphate ribosyltransferase (EC 2.4.2.1), encoded by QQQ91909_1. KEGG R02295; MetaNetX MNXR102011.
- Phosphate + Xanthosine => Ribose 1-phosphate + XAN in the cytosol. Xanthosine:orthophosphate ribosyltransferase (EC 2.4.2.1), encoded by QQQ91909_1. KEGG R02297; MetaNetX MNXR103349.
- H2O + H+ + Deoxyadenosine => NH3 + Deoxyinosine in the cytosol. Deoxyadenosine aminohydrolase (EC 3.5.4.4), encoded by QQQ93649_1. KEGG R02556; MetaNetX MNXR97076.